filtered-Reactions.tbl (DriesClose/Validation-PaRMMoSaHN): bisabolene biosynthesis (engineered)
Organism: an organism or community that the file does not name
4 reactions and 2 genes.

1. Isopentenyl-diphosphate delta3-delta2-isomerase (rxn00830_c0), EC 5.3.3.2
   Isopentenyldiphosphate ⇌ DMAPP  (cytosol)
   Genes: KDHFCO_02235

2. Dimethylallyl-diphosphate:isopentenyl-diphosphate (rxn01213_c0), EC 2.5.1.1
   Isopentenyldiphosphate + DMAPP ⇌ PPi + H+ + Geranyldiphosphate  (cytosol)
   Genes: KDHFCO_08770

3. Geranyl-diphosphate:isopentenyl-diphosphate geranyltrans-transferase (rxn01466_c0), EC 2.5.1.10
   Isopentenyldiphosphate + Geranyldiphosphate → PPi + H+ + Farnesyldiphosphate  (cytosol)
   Genes: KDHFCO_08770

4. Isopentenyl phosphate isomerase (rxn13773_c0), EC 5.3.3.2
   Isopentenyl phosphate ⇌ DMAP  (cytosol)
   Genes: KDHFCO_02235

Genes: KDHFCO_02235, KDHFCO_08770